Cardiolipin Biosynthesis CL(8:0/18:0/19:0/a-21:0) (SMP0319813)

Organism: Mus musculus
Category: Metabolite Pathway / Metabolic

Reactions among these elements:
1. Dihydroxyacetone phosphate + NADH => Glycerol 3-phosphate + NAD; catalyst: Glycerol-3-phosphate dehydrogenase [NAD(+)], cytoplasmic (Gpd1)
2. Octanoyl-CoA + Glycerol 3-phosphate => Coenzyme A + LysoPA(8:0/0:0); catalyst: Glycerol-3-phosphate acyltransferase (Gpam)
3. LysoPA(8:0/0:0) + Stearoyl-CoA => Coenzyme A + PA(8:0/18:0); catalyst: 1-Acyl-sn-glycerol-3-phosphate acyltransferase epsilon

Proteins:
Glycerol-3-phosphate dehydrogenase [NAD(+)], cytoplasmic (Gpd1, P13707); Glycerol-3-phosphate dehydrogenase [NAD(+)], cytoplasmic (Gpd1, Q5DTS5); 1-Acyl-sn-glycerol-3-phosphate acyltransferase epsilon (Agpat5, Q9D1E8); 1-acyl-sn-glycerol-3-phosphate acyltransferase epsilon (Agpat5, Q8CGN6); Phosphatidate cytidylyltransferase 2 (Cds2, Q99L43); Phosphatidate cytidylyltransferase 2 (Cds2, Q6NSU1); CDP-diacylglycerol--glycerol-3-phosphate 3-phosphatidyltransferase, mitochondrial (Pgs1, Q8BHF7); CDP-diacylglycerol--glycerol-3-phosphate 3-phosphatidyltransferase, mitochondrial (Pgs1, Q8R4R7); Phosphatidylglycerophosphatase and protein-tyrosine phosphatase 1 (Ptpmt1, Q66GT5); Phosphatidylglycerophosphatase and protein-tyrosine phosphatase 1 (Ptpmt1, Q9D622); Glycerol-3-phosphate acyltransferase; Cardiolipin synthase

Genes in the diagram:
Gpam, Crls1

Metabolites:
Coenzyme A; Cytidine monophosphate; Cytidine triphosphate; Dihydroxyacetone phosphate; Glycerol 3-phosphate; Hydrogen Ion; LysoPA(8:0/0:0); NAD; NADH; Octanoyl-CoA; PA(8:0/18:0); PG(16:0/16:0); Phosphate; Pyrophosphate; Stearoyl-CoA; Water

Description:
Cardiolipin (CL) is an important component of the inner mitochondrial membrane where it constitutes about 20% of the total lipid composition. It is essential for the optimal function of numerous enzymes that are involved in mitochondrial energy metabolism (Wikipedia). Cardiolipin biosynthesis occurs mainly in the mitochondria, but there also exists an alternative synthesis route for CDP-diacylglycerol that takes place in the endoplasmic reticulum. This second route may supplement this pathway. All membrane-localized enzymes are coloured dark green in the image. First, dihydroxyacetone phosphate (or glycerone phosphate) from glycolysis is used by the cytosolic enzyme glycerol-3-phosphate dehydrogenase [NAD(+)] to synthesize sn-glycerol 3-phosphate. Second, the mitochondrial outer membrane enzyme glycerol-3-phosphate acyltransferase esterifies an acyl-group to the sn-1 position of sn-glycerol 3-phosphate to form 1-acyl-sn-glycerol 3-phosphate (lysophosphatidic acid or LPA). Third, the enzyme 1-acyl-sn-glycerol-3-phosphate acyltransferase converts LPA into phosphatidic acid (PA or 1,2-diacyl-sn-glycerol 3-phosphate) by esterifying an acyl-group to the sn-2 position of the glycerol backbone. PA is then transferred to the inner mitochondrial membrane to continue cardiolipin synthesis. Fourth, magnesium-dependent phosphatidate cytidylyltransferase catalyzes the conversion of PA into CDP-diacylglycerol. Fifth, CDP-diacylglycerol--glycerol-3-phosphate 3-phosphatidyltransferase synthesizes phosphatidylglycerophosphate (PGP). Sixth, phosphatidylglycerophosphatase and protein-tyrosine phosphatase dephosphorylates PGP to form phosphatidylglycerol (PG). Last, cardiolipin synthase catalyzes the synthesis of cardiolipin by transferring a phosphatidyl group from a second CDP-diacylglycerol to PG. It requires a divalent metal cation cofactor.

References:
PMID 3027100, PMID 3755721, PMID 3015943, PMID 1721057, PMID 16682971, PMID 16141072